One subsystem of AGORA2 Escherichia coli O104 H4 str ON2010, a genome-scale metabolic model of Escherichia coli O104 H4 str ON2010, version 2.01: 5 reactions and 9 genes.

- ATP + H+ + Propionate -> Propinol adenylate + Diphosphate in the cytosol. Propanoate:CoA ligase (AMP-forming) irreversible, encoded by O77_RS0122975 or WP_000078239.1.
- Propinol adenylate + CoA <-> AMP + H+ + Propanoyl-CoA in the cytosol. Propinol Adenylate:Coa Ligase (AMP-Forming) Ec:6.2.1.17 Ec:6.2.1.1, encoded by O77_RS0122975 or WP_000078239.1.
- ATP + D-glycerate -> 3-Phospho-D-glycerate + ADP + H+ in the cytosol. ATP:(R)-Glycerate 3-Phosphotransferase Ec:2.7.1.31, encoded by (WP_000706355.1 or O77_RS0103100 or WP_001299416.1) or (O77_RS0109190 or WP_000789751.1 or O77_RS0113915).
- Isocitrate + NADP+ <-> oxalatosuccinate(3-) + H+ + NADPH in the cytosol. Isocitrate:NADP+ Oxidoreductase (Decarboxylating) Ec:1.1.1.42, encoded by O77_RS0106700.
- oxalatosuccinate(3-) + H+ -> 2-Oxoglutarate + CO2 in the cytosol. Oxalosuccinate:NADP+ Oxidoreductase (Decarboxylating) Ec:1.1.1.42, encoded by O77_RS0106700.

Subsystem: Unassigned